# Cardiolipin Biosynthesis CL(i-12:0/14:0/i-18:0/25:0) (SMP0676086)

Organism: Rattus norvegicus
Category: Metabolite Pathway / Metabolic
Propagated by homology from SMP0231215

## Description
Cardiolipin (CL) is an important component of the inner mitochondrial membrane where it constitutes about 20% of the total lipid composition. It is essential for the optimal function of numerous enzymes that are involved in mitochondrial energy metabolism (Wikipedia). Cardiolipin biosynthesis occurs mainly in the mitochondria, but there also exists an alternative synthesis route for CDP-diacylglycerol that takes place in the endoplasmic reticulum. This second route may supplement this pathway. All membrane-localized enzymes are coloured dark green in the image. First, dihydroxyacetone phosphate (or glycerone phosphate) from glycolysis is used by the cytosolic enzyme glycerol-3-phosphate dehydrogenase [NAD(+)] to synthesize sn-glycerol 3-phosphate. Second, the mitochondrial outer membrane enzyme glycerol-3-phosphate acyltransferase esterifies an acyl-group to the sn-1 position of sn-glycerol 3-phosphate to form 1-acyl-sn-glycerol 3-phosphate (lysophosphatidic acid or LPA). Third, the enzyme 1-acyl-sn-glycerol-3-phosphate acyltransferase converts LPA into phosphatidic acid (PA or 1,2-diacyl-sn-glycerol 3-phosphate) by esterifying an acyl-group to the sn-2 position of the glycerol backbone. PA is then transferred to the inner mitochondrial membrane to continue cardiolipin synthesis. Fourth, magnesium-dependent phosphatidate cytidylyltransferase catalyzes the conversion of PA into CDP-diacylglycerol. Fifth, CDP-diacylglycerol--glycerol-3-phosphate 3-phosphatidyltransferase synthesizes phosphatidylglycerophosphate (PGP). Sixth, phosphatidylglycerophosphatase and protein-tyrosine phosphatase dephosphorylates PGP to form phosphatidylglycerol (PG). Last, cardiolipin synthase catalyzes the synthesis of cardiolipin by transferring a phosphatidyl group from a second CDP-diacylglycerol to PG. It requires a divalent metal cation cofactor.

## References
PMID 15057822, PMID 22673903, PMID 15489334, PMID 15632090